Path2Models BMID000000141119: Amino sugar and nucleotide sugar metabolism
Organism: Geobacillus sp. (strain Y412MC52)
39 reactions and 57 genes.
The model assigns no subsystems; reactions are grouped by the KEGG pathway of their KEGG reaction, so a group may be only a fragment of its pathway. Arrows are two-way because the pipeline did not curate directions.

- UDP-D-glucose(2-) <-> UDP-alpha-D-galactose in the intracellular. UDP-glucose 4-epimerase (EC 5.1.3.2), encoded by GYMC52_2123 or MetaCyc_GH52_2218_MONOMER. KEGG R00291.
- alpha-D-galactose 1-phosphate(2-) + UDP-D-glucose(2-) <-> alpha-D-glucose 1-phosphate(2-) + UDP-alpha-D-galactose in the intracellular. UDP-glucose:alpha-D-galactose-1-phosphate uridylyltransferase (EC 2.7.7.12), encoded by GYMC52_2122 or MetaCyc_GH52_2217_MONOMER. KEGG R00955.
- alpha-D-glucose 6-phosphate(2-) <-> alpha-D-glucose 1-phosphate(2-) in the intracellular. alpha-D-Glucose 1-phosphate 1,6-phosphomutase (EC 5.4.2.10, 5.4.2.2, 5.4.2.5, 5.4.2.6, 5.4.2.8), encoded by GYMC52_0364 or GYMC52_0509 or MetaCyc_GH52_414_MONOMER or MetaCyc_GH52_583_MONOMER. KEGG R00959.
- H(+) + diphosphate(3-) + UDP-D-glucose(2-) <-> H(+) + UTP (3-) + alpha-D-glucose 1-phosphate(2-) in the intracellular. UTP:alpha-D-glucose-1-phosphate uridylyltransferase (EC 2.7.7.9), encoded by GYMC52_3391 or MetaCyc_GH52_3506_MONOMER or MetaCyc_GH52_3525_MONOMER. KEGG R00289.
- H(+) + ATP + alpha-D-glucose 1-phosphate(2-) <-> diphosphate(3-) + ADP-D-glucose in the intracellular. ATP:alpha-D-glucose-1-phosphate adenylyltransferase (EC 2.7.7.27), encoded by GYMC52_2995 or GYMC52_2996 or MetaCyc_GH52_3090_MONOMER or MetaCyc_GH52_3089_MONOMER. KEGG R00948.
- H(+) + GTP + alpha-D-mannose 1-phosphate(2-) <-> diphosphate(3-) + GDP-alpha-D-mannose in the intracellular. GTP:alpha-D-mannose-1-phosphate guanylyltransferase (EC 2.7.7.13), encoded by GYMC52_0361. KEGG R00885.
- H(+) + GDP-alpha-D-mannose + phosphate <-> H(+) + GDP(2-) + alpha-D-mannose 1-phosphate(2-) in the intracellular. GDP:D-mannose-1-phosphate guanylyltransferase (EC 2.7.7.22), encoded by GYMC52_0361. KEGG R00883.
- alpha-D-mannose 1-phosphate(2-) <-> D-mannopyranose 6-phosphate(2-) in the intracellular. D-mannose 6-phosphate 1,6-phosphomutase (EC 5.4.2.8), encoded by GYMC52_0364. KEGG R01818.
- beta-D-fructofuranose 6-phosphate(2-) <-> D-mannopyranose 6-phosphate(2-) in the intracellular. D-mannose-6-phosphate aldose-ketose-isomerase (EC 5.3.1.8), encoded by GYMC52_3561 or MetaCyc_GH52_3676_MONOMER. KEGG R00772, R01819.
- H(+) + diphosphate(3-) + UDP-N-acetyl-alpha-D-glucosamine(2-) <-> H(+) + UTP (3-) + N-acetyl-alpha-D-glucosamine 1-phosphate(2-) in the intracellular. UTP:N-acetyl-alpha-D-glucosamine-1-phosphate uridylyltransferase (EC 2.7.7.23), encoded by GYMC52_0043 or MetaCyc_GH52_54_MONOMER. KEGG R00416.
- H(+) + CoA + N-acetyl-alpha-D-glucosamine 1-phosphate(2-) <-> acetyl-CoA(4-) + alpha-D-glucosamine 1-phosphate(1-) in the intracellular. Acetyl-CoA:D-glucosamine-1-phosphate N-acetyltransferase (EC 2.3.1.157), encoded by GYMC52_0043 or MetaCyc_GH52_54_MONOMER. KEGG R05332.
- H(+) + CoA + N-acetyl-D-glucosamine 6-phosphate <-> acetyl-CoA(4-) + 2-ammonio-2-deoxy-D-glucopyranose 6-phosphate(1-) in the intracellular. acetyl-CoA:D-glucosamine-6-phosphate N-acetyltransferase (EC 2.3.1.4), encoded by GYMC52_2258. KEGG R02058.
- L-glutamine zwitterion + beta-D-fructofuranose 6-phosphate(2-) <-> 2-ammonio-2-deoxy-D-glucopyranose 6-phosphate(1-) + L-glutamate in the intracellular. L-glutamine:D-fructose-6-phosphate isomerase (deaminating) (EC 2.6.1.16), encoded by GYMC52_0155 or GYMC52_1358 or GYMC52_2257 or MetaCyc_GH52_190_MONOMER. KEGG R00768.
- H2O + 2-ammonio-2-deoxy-D-glucopyranose 6-phosphate(1-) <-> NH4(+) + beta-D-fructofuranose 6-phosphate(2-) in the intracellular. D-glucosamine-6-phosphate aminohydrolase (ketol isomerizing) (EC 3.5.99.6), encoded by GYMC52_2257 or GYMC52_1358 or GYMC52_0155 or MetaCyc_GH52_2352_MONOMER. KEGG R00765.
- beta-D-fructofuranose 6-phosphate(2-) <-> alpha-D-glucose 6-phosphate(2-) in the intracellular. alpha-D-Glucose 6-phosphate ketol-isomerase (EC 5.3.1.9), encoded by GYMC52_3028 or MetaCyc_GH52_3140_MONOMER. KEGG R02740.
- 2 H(+) + alpha-D-glucose 6-phosphate(2-) + Protein histidine <-> D-glucopyranose + Protein N(pi)-phospho-L-histidine in the intracellular. Protein-N(pai)-phosphohistidine:sugar N(pai)-phosphotransferase (EC 2.7.1.69), encoded by GYMC52_3542. KEGG R02738.
- 2 H(+) + N-acetyl-beta-muramate 6-phosphate + Protein histidine <-> N-acetylmuramate + Protein N(pi)-phospho-L-histidine in the intracellular. Protein-N(pai)-phosphohistidine:sugar N(pai)-phosphotransferase (EC 2.7.1.69), encoded by GYMC52_3542. KEGG R08559.
- 2 H(+) + 2-ammonio-2-deoxy-D-glucopyranose 6-phosphate(1-) + Protein histidine <-> 2-ammonio-2-deoxy-D-glucopyranose + Protein N(pi)-phospho-L-histidine in the intracellular. Protein-N(pai)-phosphohistidine:sugar N(pai)-phosphotransferase (EC 2.7.1.69), encoded by GYMC52_0911. KEGG R02631.
- 2 H(+) + N-acetyl-D-glucosamine 6-phosphate + Protein histidine <-> N-acetyl-D-glucosamine + Protein N(pi)-phospho-L-histidine in the intracellular. Protein-N(pai)-phosphohistidine:sugar N(pai)-phosphotransferase (EC 2.7.1.69), encoded by GYMC52_2255. KEGG R05199.
- H(+) + alpha-D-glucose 6-phosphate(2-) + ADP <-> ATP + alpha-D-glucose in the intracellular. ATP:alpha-D-glucose 6-phosphotransferase (EC 2.7.1.1, 2.7.1.2), encoded by GYMC52_2475. KEGG R01786.
- an oligophosphate + alpha-D-glucose <-> an oligophosphate + alpha-D-glucose 6-phosphate(2-) in the intracellular. Polyphosphate:D-glucose 6-phosphotransferase (EC 2.7.1.63), encoded by GYMC52_2475. KEGG R02189.
- H(+) + ADP + beta-D-fructofuranose 6-phosphate(2-) <-> beta-D-fructofuranose + ATP in the intracellular. ATP:D-fructose 6-phosphotransferase (EC 2.7.1.1, 2.7.1.4), encoded by GYMC52_3331 or MetaCyc_GH52_1923_MONOMER. KEGG R00760, R00867.
- H2O + N-acetyl-D-glucosamine 6-phosphate <-> acetate + 2-ammonio-2-deoxy-D-glucopyranose 6-phosphate(1-) in the intracellular. N-Acetyl-D-glucosamine-6-phosphate amidohydrolase (EC 3.5.1.25), encoded by GYMC52_2258 or MetaCyc_GH52_2353_MONOMER. KEGG R02059.
- alpha-D-glucosamine 1-phosphate(1-) <-> 2-ammonio-2-deoxy-D-glucopyranose 6-phosphate(1-) in the intracellular. D-Glucosamine 1-phosphate 1,6-phosphomutase (EC 5.4.2.10, 5.4.2.2), encoded by GYMC52_0154 or MetaCyc_GH52_189_MONOMER. KEGG R02060.
- H(+) + diphosphate(3-) + UDP-alpha-D-galactose <-> H(+) + UTP (3-) + alpha-D-galactose 1-phosphate(2-) in the intracellular. UTP:alpha-D-galactose-1-phosphate uridylyltransferase (EC 2.7.7.10), encoded by GYMC52_2122. KEGG R00502.
- H(+) + alpha-D-galactose 1-phosphate(2-) + ADP <-> ATP + D-galactopyranose in the intracellular. ATP:D-galactose 1-phosphotransferase (EC 2.7.1.6), encoded by GYMC52_2124. KEGG R01092.
- UDP-N-acetyl-alpha-D-glucosamine(2-) + phosphoenolpyruvate <-> UDP-N-acetyl-3-O-(1-carboxylatovinyl)-alpha-D-glucosamine + phosphate in the intracellular. Phosphoenolpyruvate:UDP-N-acetyl-D-glucosamine 1-carboxyvinyl-transferase (EC 2.5.1.7), encoded by GYMC52_3431 or GYMC52_3473 or MetaCyc_GH52_3546_MONOMER or MetaCyc_GH52_3588_MONOMER. KEGG R00660.
- H(+) + NADH(2-) + UDP-N-acetyl-3-O-(1-carboxylatovinyl)-alpha-D-glucosamine <-> UDP-N-acetyl-alpha-D-muramate + NAD(+) in the intracellular. UDP-N-acetylmuramate:NADP+ oxidoreductase (EC 1.1.1.158), encoded by GYMC52_0836. KEGG R03191.
- H2O + UDP-D-glucose(2-) + 2 NAD(+) <-> 3 H(+) + 2 NADH(2-) + UDP-alpha-D-glucuronate(3-) in the intracellular. UDP-glucose:NAD+ 6-oxidoreductase (EC 1.1.1.22), encoded by GYMC52_0766 or GYMC52_3375 or MetaCyc_GH52_840_MONOMER or MetaCyc_GH52_3402_MONOMER or MetaCyc_GH52_3490_MONOMER. KEGG R00286.
- H2O + UDP-N-acetyl-alpha-D-glucosamine(2-) + 2 NAD(+) <-> 3 H(+) + 2 NADH(2-) + UDP-N-2-acetamido-2-deoxy-alpha-D-glucuronate in the intracellular. UDP-N-acetyl-D-glucosamine:NAD+ 6-oxidoreductase (EC 1.1.1.136), encoded by GYMC52_3287. KEGG R00421.
- H(+) + UDP-N-acetyl-3-O-(1-carboxylatovinyl)-alpha-D-glucosamine + NADPH <-> NADP(+) + UDP-N-acetyl-alpha-D-muramate in the intracellular. UDP-N-acetylmuramate:NADP+ oxidoreductase (EC 1.1.1.158), encoded by GYMC52_0836 or MetaCyc_GH52_911_MONOMER. KEGG R03192.
- (R)-lactate + N-acetyl-D-glucosamine 6-phosphate <-> N-acetyl-beta-muramate 6-phosphate + H2O in the intracellular. N-acetylmuramate 6-phosphate hydro-lyase (N-acetyl-D-glucosamine 6-phosphate forming) (EC 4.2.1.126), encoded by GYMC52_1943. KEGG R08555.
- UDP-2,3-diacetamido-2,3-dideoxy-alpha-D-glucuronate <-> UDP-2,3-diacetamido-2,3-dideoxy-alpha-D-mannuronate in the intracellular. 2,3-diacetamido-2,3-dideoxy-alpha-D-glucuronate 2-epimerase (EC 5.1.3.23), encoded by GYMC52_3284. KEGG R09600.
- N-acetyl-D-mannosamine-6-phosphate + H2O + phosphoenolpyruvate <-> N-acetylneuraminate-9-phosphate + phosphate in the intracellular. phosphoenolpyruvate:N-acetyl-D-mannosamine-6-phosphate C-(1-carboxyvinyl)transferase (phosphate-hydrolysing, 2-carboxy-2-oxoethyl-forming) (EC 2.5.1.56, 2.5.1.57), encoded by GYMC52_3237. KEGG R04435.
- H2O + UDP-N-acetyl-alpha-D-glucosamine(2-) <-> H(+) + UDP + N-acetyl-alpha-D-mannosamine in the intracellular. UDP-N-acetyl-D-glucosamine 2-epimerase (EC 3.2.1.-, 3.2.1.183, 5.1.3.14), no gene assigned. KEGG R00414.
- H2O + N-acetyl-alpha-D-mannosamine + phosphoenolpyruvate <-> N-acetylneuraminate + phosphate in the intracellular. phosphoenolpyruvate:N-acetyl-D-mannosamine C-(1-carboxyvinyl)transferase (phosphate-hydrolysing, 2-carboxy-2-oxoethyl-forming) (EC 2.5.1.56, 4.1.3.19), encoded by GYMC52_3237. KEGG R01804.
- UDP-N-acetyl-alpha-D-glucosamine(2-) <-> UDP-N-acetyl-alpha-D-mannosamine in the intracellular. UDP-N-acetyl-D-glucosamine 2-epimerase (EC 5.1.3.14), encoded by MetaCyc_GH52_3399_MONOMER. KEGG R00420.
- H2O + 1,4-beta-D-Xylan <-> D-xylose + 1,4-beta-D-Xylan in the intracellular. D-xylose xylohydrolase (EC 3.2.1.37), encoded by GYMC52_1835. KEGG R01433, R06203.
- H2O + Arabinan <-> L-arabinopyranose + Arabinan in the intracellular. alpha-L-arabinan arabinofuranohydrolase (EC 3.2.1.55), encoded by GYMC52_1855 or GYMC52_1857. KEGG R01762.

Genes: GYMC52_3542, GYMC52_3028, MetaCyc_GH52_3140_MONOMER, GYMC52_0364, GYMC52_0509, MetaCyc_GH52_414_MONOMER, MetaCyc_GH52_583_MONOMER, GYMC52_2475, GYMC52_3391, MetaCyc_GH52_3506_MONOMER, MetaCyc_GH52_3525_MONOMER, GYMC52_0766, GYMC52_3375, MetaCyc_GH52_840_MONOMER, MetaCyc_GH52_3402_MONOMER, MetaCyc_GH52_3490_MONOMER, GYMC52_3331, MetaCyc_GH52_1923_MONOMER, GYMC52_3561, MetaCyc_GH52_3676_MONOMER, GYMC52_0361, GYMC52_2123, MetaCyc_GH52_2218_MONOMER, GYMC52_2122, MetaCyc_GH52_2217_MONOMER, GYMC52_2124, GYMC52_0155, GYMC52_1358, GYMC52_2257, MetaCyc_GH52_190_MONOMER, GYMC52_1835, GYMC52_2995, GYMC52_2996, MetaCyc_GH52_3090_MONOMER, MetaCyc_GH52_3089_MONOMER, GYMC52_0043, MetaCyc_GH52_54_MONOMER, MetaCyc_GH52_2352_MONOMER, GYMC52_2258, MetaCyc_GH52_2353_MONOMER, GYMC52_0154, MetaCyc_GH52_189_MONOMER, GYMC52_3431, GYMC52_3473, MetaCyc_GH52_3546_MONOMER, MetaCyc_GH52_3588_MONOMER, GYMC52_0836, MetaCyc_GH52_911_MONOMER, GYMC52_3237, GYMC52_1943, GYMC52_3287, GYMC52_0911, GYMC52_2255, GYMC52_1855, GYMC52_1857, GYMC52_3284, MetaCyc_GH52_3399_MONOMER